GCA_030296915.1 (dienerlab/2026_strain_course): erythro-tetrahydrobiopterin biosynthesis I
Organism: an organism or community that the file does not name
5 reactions and 1 gene.

- H2O + GTP → 2 H+ + Formate + 7,8-Dihydroneopterin 3'-triphosphate in the cytosol. GTP 7,8-8,9-dihydrolase (EC 3.5.4.16), encoded by AP028031_1_1014.
- H2O + Formamidopyrimidine nucleoside triphosphate ⇌ H+ + Formate + 2,5-Diaminopyrimidine nucleoside triphosphate in the cytosol. formamidopyrimidine nucleoside triphosphate amidohydrolase (EC 3.5.4.16), encoded by AP028031_1_1014.
- 2,5-Diaminopyrimidine nucleoside triphosphate ⇌ 2,5-Diamino-6-(5'-triphosphoryl-3',4'-trihydroxy-2'-oxopentyl)- amino-4-oxopyrimidine in the cytosol. 2,5-Diaminopyrimidine nucleoside triphosphate mutase (EC 3.5.4.16), encoded by AP028031_1_1014.
- 2,5-Diamino-6-(5'-triphosphoryl-3',4'-trihydroxy-2'-oxopentyl)- amino-4-oxopyrimidine → H2O + 7,8-Dihydroneopterin 3'-triphosphate in the cytosol. 2-Amino-4-hydroxy-6-(erythro-1,2,3-trihydroxypropyl) dihydropteridine triphosphate hydrolase (EC 3.5.4.16), encoded by AP028031_1_1014.
- H2O + GTP → H+ + Formamidopyrimidine nucleoside triphosphate in the cytosol. GTP 8,9-hydrolase (EC 3.5.4.16), encoded by AP028031_1_1014.